Pentose phosphate pathway in Saccharomyces cerevisiae S288C
Subsystem of The Consensus Genome-Scale Metabolic Model of Yeast (hongzhonglu/digital_cell_course), a genome-scale metabolic model of Saccharomyces cerevisiae S288C. It holds 16 reactions and 21 genes.

reaction | equation | compartment | EC | gene rule | PMID
r_0332: deoxyribokinase | 2-deoxy-D-ribose + ATP => 2-deoxy-D-ribose 5-phosphate + ADP + H+ | cytoplasm | 2.7.1.15 | RBK1 [YCR036W] | -
r_0888: phosphoglucomutase | D-glucose 6-phosphate <=> D-glucose 1-phosphate | cytoplasm | 5.4.2.2 | PGM2 [YMR105C] or PGM1 [YKL127W] | 18042468, 8119301
r_0907: phosphopentomutase | alpha-D-ribose 1-phosphate(2-) <=> ribose-5-phosphate | cytoplasm | 5.4.2.2, 5.4.2.7 | PGM1 [YKL127W] or PGM2 [YMR105C] or PRM15 [YMR278W] | -
r_0916: phosphoribosylpyrophosphate synthetase | ATP + ribose-5-phosphate => AMP + H+ + PRPP | cytoplasm | 2.7.6.1 | (PRS1 [YKL181W] and PRS2 [YER099C]) or (PRS1 [YKL181W] and PRS3 [YHL011C]) or (PRS1 [YKL181W] and PRS4 [YBL068W]) or (PRS2 [YER099C] and PRS5 [YOL061W]) or (PRS4 [YBL068W] and PRS5 [YOL061W]) | 10212224
r_0982: ribose-5-phosphate isomerase | D-ribulose 5-phosphate <=> ribose-5-phosphate | cytoplasm | 5.3.1.6 | RKI1 [YOR095C] | 9763699
r_1049: transketolase 1 | D-xylulose 5-phosphate + ribose-5-phosphate <=> glyceraldehyde 3-phosphate + sedoheptulose 7-phosphate | cytoplasm | 2.2.1.1 | TKL2 [YBR117C] or TKL1 [YPR074C] | 8268320
r_1048: transaldolase | glyceraldehyde 3-phosphate + sedoheptulose 7-phosphate <=> D-erythrose 4-phosphate + D-fructose 6-phosphate | cytoplasm | 2.2.1.2 | NQM1 [YGR043C] or TAL1 [YLR354C] | 8300619
r_1050: transketolase 2 | D-erythrose 4-phosphate + D-xylulose 5-phosphate <=> D-fructose 6-phosphate + glyceraldehyde 3-phosphate | cytoplasm | 2.2.1.1 | TKL2 [YBR117C] or TKL1 [YPR074C] | -
r_0969: ribokinase | ATP + D-ribose => ADP + H+ + ribose-5-phosphate | cytoplasm | 2.7.1.15 | RBK1 [YCR036W] | 1964349
r_4384: D-Gluconate:NADP+ 5-oxidoreductase | H+ + NADPH + 5-dehydro-D-gluconate => NADP(+) + D-gluconate | cytoplasm | 1.1.1.-, 1.1.1.69 | - | -
r_0466: glucose 6-phosphate dehydrogenase | D-glucose 6-phosphate + NADP(+) => 6-O-phosphono-D-glucono-1,5-lactone + H+ + NADPH | cytoplasm | 1.1.1.49 | ZWF1 [YNL241C] | 2269430
r_0091: 6-phosphogluconolactonase | 6-O-phosphono-D-glucono-1,5-lactone + H2O => 6-phospho-D-gluconate + H+ | cytoplasm | 3.1.1.31 | SOL4 [YGR248W] or SOL3 [YHR163W] | 14454532
r_0889: phosphogluconate dehydrogenase | 6-phospho-D-gluconate + NADP(+) => CO2 + D-ribulose 5-phosphate + NADPH | cytoplasm | 1.1.1.44 | GND2 [YGR256W] or GND1 [YHR183W] | 24626
r_0984: ribulose 5-phosphate 3-epimerase | D-ribulose 5-phosphate <=> D-xylulose 5-phosphate | cytoplasm | 5.1.3.1 | RPE1 [YJL121C] | 9032985
r_4232: ATP:D-Gluconate 6-phosphotransferase | ATP + D-gluconate <=> 6-phospho-D-gluconate + ADP + H+ | cytoplasm | 2.7.1.12 | YDR248C | -
r_4567: 6-phosphogluconate phosphatase | 6-phospho-D-gluconate + H2O => phosphate + D-gluconate | cytoplasm | 3.1.3.-, 3.1.3.2, 3.1.3.29 | - | -